dissimilatory sulfate reduction I (to hydrogen sufide)) in an organism or community that the file does not name
Subsystem of metaCycRxns (SysBioChalmers/RAVEN), a genome-scale metabolic model of an organism or community that the file does not name. It holds 4 reactions.

reaction | equation | compartment | EC | gene rule | PMID
ATP:sulfate adenylyltransferase | ATP + H+ + Sulfate ⇌ APS + PPi | several | 2.7.7.4 | - | -
ADENYLYLSULFATE-REDUCTASE-RXN | AMP + an oxidized electron carrier + 2 H+ + Sulfite ⇌ APS + A(H2) | several | 1.8.99.2 | - | -
RXN-17803 | A(H2) + DsrC-L-Cysteine + 2 H+ + Sulfite → an oxidized electron carrier + DsrC-trisulfides + 3 H2O | several | 1.8.99.5 | - | -
RXN-17804 | DsrC-trisulfides + 2 ETR-Quinols → DsrC-L-Cysteine + 2 ETR-Quinones + H2S | several | - | - | -